Cardiolipin Biosynthesis CL(i-13:0/18:2(9Z,11Z)/23:0/a-25:0) (SMP0324084)

Organism: Mus musculus
Category: Metabolite Pathway / Metabolic

Description:
Cardiolipin (CL) is an important component of the inner mitochondrial membrane where it constitutes about 20% of the total lipid composition. It is essential for the optimal function of numerous enzymes that are involved in mitochondrial energy metabolism (Wikipedia). Cardiolipin biosynthesis occurs mainly in the mitochondria, but there also exists an alternative synthesis route for CDP-diacylglycerol that takes place in the endoplasmic reticulum. This second route may supplement this pathway. All membrane-localized enzymes are coloured dark green in the image. First, dihydroxyacetone phosphate (or glycerone phosphate) from glycolysis is used by the cytosolic enzyme glycerol-3-phosphate dehydrogenase [NAD(+)] to synthesize sn-glycerol 3-phosphate. Second, the mitochondrial outer membrane enzyme glycerol-3-phosphate acyltransferase esterifies an acyl-group to the sn-1 position of sn-glycerol 3-phosphate to form 1-acyl-sn-glycerol 3-phosphate (lysophosphatidic acid or LPA). Third, the enzyme 1-acyl-sn-glycerol-3-phosphate acyltransferase converts LPA into phosphatidic acid (PA or 1,2-diacyl-sn-glycerol 3-phosphate) by esterifying an acyl-group to the sn-2 position of the glycerol backbone. PA is then transferred to the inner mitochondrial membrane to continue cardiolipin synthesis. Fourth, magnesium-dependent phosphatidate cytidylyltransferase catalyzes the conversion of PA into CDP-diacylglycerol. Fifth, CDP-diacylglycerol--glycerol-3-phosphate 3-phosphatidyltransferase synthesizes phosphatidylglycerophosphate (PGP). Sixth, phosphatidylglycerophosphatase and protein-tyrosine phosphatase dephosphorylates PGP to form phosphatidylglycerol (PG). Last, cardiolipin synthase catalyzes the synthesis of cardiolipin by transferring a phosphatidyl group from a second CDP-diacylglycerol to PG. It requires a divalent metal cation cofactor.

References:
PMID 3027100, PMID 3755721, PMID 3015943, PMID 1721057, PMID 16682971, PMID 16141072